One subsystem of FNEB7-bin-4 (celawson87/reverseEcology), a genome-scale metabolic model of an organism or community that the file does not name: 3 reactions and 4 genes.
The model file names no subsystems; reactions are grouped by the subsystem or pathway that their identifiers have in BiGG, VMH, KEGG or MetaCyc, so a group may be only a fragment of its pathway.

1. 4-hydroxy-5-phenyltetrahydro-1,3-oxazin-2-one:NAD+ oxidoreductase, EC 1.1.1.1
   NAD + 4-Hydroxy-5-phenyltetrahydro-1,3-oxazin-2-one ⇌ NADH + H+ + 5-Phenyl-1,3-oxazinane-2,4-dione  (cytosol)
   Genes: FNEB7-bin-4_CDS_4877 or FNEB7-bin-4_CDS_4916 or FNEB7-bin-4_CDS_3563 or FNEB7-bin-4_CDS_4866

2. alcophosphamide:NAD+ oxidoreductase, EC 1.1.1.1
   NADH + H+ + Aldophosphamide ⇌ NAD + Alcophosphamide  (cytosol)
   Genes: FNEB7-bin-4_CDS_4916 or FNEB7-bin-4_CDS_4866 or FNEB7-bin-4_CDS_3563 or FNEB7-bin-4_CDS_4877

3. 2-phenyl-1,3-propanediol monocarbamate:NAD+ oxidoreductase, EC 1.1.1.1
   NAD + 2-Phenyl-1,3-propanediol monocarbamate ⇌ NADH + H+ + 3-Carbamoyl-2-phenylpropionaldehyde  (cytosol)
   Genes: FNEB7-bin-4_CDS_4877 or FNEB7-bin-4_CDS_4866 or FNEB7-bin-4_CDS_3563 or FNEB7-bin-4_CDS_4916

Subsystem: Drug metabolism - cytochrome P450